Cardiolipin Biosynthesis CL(10:0/12:0/15:0/18:0) (SMP0176523, PW178215)

Organism: Homo sapiens
Category: Metabolite Pathway / Metabolic

Description:
Cardiolipin (CL) is an important component of the inner mitochondrial membrane where it constitutes about 20% of the total lipid composition. It is essential for the optimal function of numerous enzymes that are involved in mitochondrial energy metabolism (Wikipedia). Cardiolipin biosynthesis occurs mainly in the mitochondria, but there also exists an alternative synthesis route for CDP-diacylglycerol that takes place in the endoplasmic reticulum. This second route may supplement this pathway. All membrane-localized enzymes are coloured dark green in the image. First, dihydroxyacetone phosphate (or glycerone phosphate) from glycolysis is used by the cytosolic enzyme glycerol-3-phosphate dehydrogenase [NAD(+)] to synthesize sn-glycerol 3-phosphate. Second, the mitochondrial outer membrane enzyme glycerol-3-phosphate acyltransferase esterifies an acyl-group to the sn-1 position of sn-glycerol 3-phosphate to form 1-acyl-sn-glycerol 3-phosphate (lysophosphatidic acid or LPA). Third, the enzyme 1-acyl-sn-glycerol-3-phosphate acyltransferase converts LPA into phosphatidic acid (PA or 1,2-diacyl-sn-glycerol 3-phosphate) by esterifying an acyl-group to the sn-2 position of the glycerol backbone. PA is then transferred to the inner mitochondrial membrane to continue cardiolipin synthesis. Fourth, magnesium-dependent phosphatidate cytidylyltransferase catalyzes the conversion of PA into CDP-diacylglycerol. Fifth, CDP-diacylglycerol--glycerol-3-phosphate 3-phosphatidyltransferase synthesizes phosphatidylglycerophosphate (PGP). Sixth, phosphatidylglycerophosphatase and protein-tyrosine phosphatase dephosphorylates PGP to form phosphatidylglycerol (PG). Last, cardiolipin synthase catalyzes the synthesis of cardiolipin by transferring a phosphatidyl group from a second CDP-diacylglycerol to PG. It requires a divalent metal cation cofactor.

Proteins:
Glycerol-3-phosphate dehydrogenase [NAD(+)], cytoplasmic (GPD1, P21695); 1-Acyl-sn-glycerol-3-phosphate acyltransferase epsilon (AGPAT5, Q9NUQ2); Phosphatidate cytidylyltransferase 2 (CDS2, O95674); CDP-diacylglycerol--glycerol-3-phosphate 3-phosphatidyltransferase, mitochondrial (PGS1, Q32NB8); Phosphatidylglycerophosphatase and protein-tyrosine phosphatase 1 (PTPMT1, Q8WUK0); Cardiolipin synthase (CRLS1, Q9UJA2); Glycerol-3-phosphate acyltransferase

Genes in the diagram:
GPAM

Metabolites:
CDP-DG(10:0/12:0); CDP-DG(15:0/18:0); Coenzyme A; Cytidine monophosphate; Cytidine triphosphate; Decanoyl-CoA; Dihydroxyacetone phosphate; Glycerol 3-phosphate; Hydrogen Ion; Lauroyl-CoA; LysoPA(10:0/0:0); NAD; NADH; PA(10:0/12:0); PG(16:0/16:0); PGP(10:0/12:0); Phosphate; Pyrophosphate; Water

Reactions among these elements:
1. Dihydroxyacetone phosphate + NADH => Glycerol 3-phosphate + NAD; catalyst: Glycerol-3-phosphate dehydrogenase [NAD(+)], cytoplasmic (GPD1)
2. Decanoyl-CoA + Glycerol 3-phosphate => Coenzyme A + LysoPA(10:0/0:0); catalyst: Glycerol-3-phosphate acyltransferase (GPAM), glycerol-3-phosphate acyltransferase
3. LysoPA(10:0/0:0) + Lauroyl-CoA => Coenzyme A + PA(10:0/12:0); catalyst: 1-Acyl-sn-glycerol-3-phosphate acyltransferase epsilon

References:
PMID 16678169, PMID 21173190, PMID 22409430, PMID 18238778, PMID 16460752, PMID 24549054, PMID 7772607, PMID 14702039, PMID 17974005